SRR22360833_bin.19 (ParkinsonLab/Chicken_microbiome): pyrimidine deoxyribonucleotides de novo biosynthesis II
Organism: an organism or community that the file does not name
17 reactions and 2 genes.

1. NAD+ phosphohydrolase, EC 3.6.1.23, 3.6.1.9, 3.6.1.19
   H2O + NAD -> 2 H+ + AMP + Nicotinamide ribonucleotide  (cytosol)
   Genes: k141_41842_255_779

2. FAD nucleotidohydrolase, EC 3.6.1.23, 3.6.1.9, 3.6.1.19
   H2O + FAD -> 2 H+ + AMP + FMN  (cytosol)
   Genes: k141_41842_255_779

3. TMDSf, EC 2.1.1.45
   5-10-Methylenetetrahydrofolate + dUMP + FMNH2 <-> H+ + FMN + Tetrahydrofolate + dTMP  (cytosol)
   Genes: k141_158080_1297_521

4. UDP-glucose glucophosphohydrolase, EC 3.6.1.23, 3.6.1.9, 3.6.1.19
   H2O + UDP-glucose -> 2 H+ + UMP + Glucose-1-phosphate  (cytosol)
   Genes: k141_41842_255_779

5. GTP diphosphohydrolase (diphosphate-forming), EC 3.6.1.23, 3.6.1.9, 3.6.1.19
   H2O + GTP -> 2 H+ + PPi + GMP  (cytosol)
   Genes: k141_41842_255_779

6. 3'-phosphoadenylyl-sulfate sulfohydrolase, EC 3.6.1.23, 3.6.1.9, 3.6.1.19
   H2O + 3-phosphoadenylylsulfate -> 2 H+ + Adenosine 3-5-bisphosphate + Sulfate  (cytosol)
   Genes: k141_41842_255_779

7. Uridine triphosphate pyrophosphohydrolase, EC 3.6.1.23, 3.6.1.9, 3.6.1.19
   H2O + UTP -> 2 H+ + PPi + UMP  (cytosol)
   Genes: k141_41842_255_779

8. Inosine 5'-triphosphate pyrophosphohydrolase, EC 3.6.1.23, 3.6.1.9, 3.6.1.19
   H2O + ITP -> 2 H+ + PPi + IMP  (cytosol)
   Genes: k141_41842_255_779

9. 2'-Deoxyguanosine 5'-triphosphate diphosphohydrolase, EC 3.6.1.23, 3.6.1.9, 3.6.1.19
   H2O + dGTP -> 2 H+ + PPi + dGMP  (cytosol)
   Genes: k141_41842_255_779

10. dUTP nucleotidohydrolase, EC 3.6.1.23, 3.6.1.9, 3.6.1.19
   H2O + dUTP -> 2 H+ + PPi + dUMP  (cytosol)
   Genes: k141_41842_255_779

11. 5,10-Methylenetetrahydrofolate:dUMP C-methyltransferase, EC 2.1.1.45
   5-10-Methylenetetrahydrofolate + dUMP -> dTMP + Dihydrofolate  (cytosol)
   Genes: k141_158080_1297_521

12. XTP pyrophosphohydrolase, EC 3.6.1.23, 3.6.1.9, 3.6.1.19
   H2O + XTP -> 2 H+ + PPi + XMP  (cytosol)
   Genes: k141_41842_255_779

13. Deamino-NAD+ nucleotidohydrolase, EC 3.6.1.23, 3.6.1.9, 3.6.1.19
   H2O + Deamido-NAD -> 2 H+ + AMP + Nicotinate ribonucleotide  (cytosol)
   Genes: k141_41842_255_779

14. Dephospho-CoA nucleotidohydrolase, EC 3.6.1.23, 3.6.1.9, 3.6.1.19
   H2O + Dephospho-CoA -> 2 H+ + AMP + Phosphopantetheine  (cytosol)
   Genes: k141_41842_255_779

15. 2'-Deoxyinosine-5'-triphosphate pyrophosphohydrolase, EC 3.6.1.23, 3.6.1.9, 3.6.1.19
   H2O + dITP -> 2 H+ + PPi + dIMP  (cytosol)
   Genes: k141_41842_255_779

16. Dinucleotide nucleotidohydrolase, EC 3.6.1.23, 3.6.1.9, 3.6.1.19
   H2O + Dinucleotide -> 2 Mononucleotide  (cytosol)
   Genes: k141_41842_255_779

17. inosine triphosphate pyrophosphatase, EC 3.6.1.23, 3.6.1.9, 3.6.1.19
   H2O + 6-Thioinosine-5'-triphosphate -> H+ + PPi + 6-Thioinosine 5'-monophosphate  (cytosol)
   Genes: k141_41842_255_779

Genes: k141_41842_255_779, k141_158080_1297_521